# Cardiolipin Biosynthesis CL(a-13:0/i-17:0/18:2(9Z,11Z)/a-25:0) (SMP0046873, PW047779)

Organism: Homo sapiens
Category: Disease

## Description
Cardiolipin (CL) is an important component of the inner mitochondrial membrane where it constitutes about 20% of the total lipid composition. It is essential for the optimal function of numerous enzymes that are involved in mitochondrial energy metabolism. (Wikipedia) Cardiolipin biosynthesis occurs mainly in the mitochondria, but there also exists an alternative synthesis route for CDP-diacylglycerol that takes place in the endoplasmic reticulum. This second route may supplement this pathway. All membrane-localized enzymes are coloured dark green in the image. First, dihydroxyacetone phosphate (or glycerone phosphate) from glycolysis is used by the cytosolic enzyme glycerol-3-phosphate dehydrogenase [NAD(+)] to synthesize sn-glycerol 3-phosphate. Second, the mitochondrial outer membrane enzyme glycerol-3-phosphate acyltransferase esterifies an acyl-group to the sn-1 position of sn-glycerol 3-phosphate to form 1-acyl-sn-glycerol 3-phosphate (lysophosphatidic acid or LPA). Third, the enzyme 1-acyl-sn-glycerol-3-phosphate acyltransferase converts LPA into phosphatidic acid (PA or 1,2-diacyl-sn-glycerol 3-phosphate) by esterifying an acyl-group to the sn-2 position of the glycerol backbone. PA is then transferred to the inner mitochondrial membrane to continue cardiolipin synthesis. Fourth, magnesium-dependent phosphatidate cytidylyltransferase catalyzes the conversion of PA into CDP-diacylglycerol. Fifth, CDP-diacylglycerol--glycerol-3-phosphate 3-phosphatidyltransferase synthesizes phosphatidylglycerophosphate (PGP). Sixth, phosphatidylglycerophosphatase and protein-tyrosine phosphatase dephosphorylates PGP to form phosphatidylglycerol (PG). Last, cardiolipin synthase catalyzes the synthesis of cardiolipin by transferring a phosphatidyl group from a second CDP-diacylglycerol to PG. It requires a divalent metal cation cofactor. Newly synthesized cardiolipins undergo remodeling, a process carried out by the enzyme tafazzin. A mutated tafazzin gene disrupts this post-synthetic remodeling and causes Barth syndrome (BTHS), an X-linked human disease (PMID: 16973164). BTHS patients seem to lack acyl specificity and consequently, many potential cardiolipin species can exist (PMID: 16226238).

## Proteins
Phosphatidate cytidylyltransferase 2 (CDS2, O95674); Cardiolipin synthase (CRLS1, Q9UJA2); CDP-diacylglycerol--glycerol-3-phosphate 3-phosphatidyltransferase, mitochondrial (PGS1, Q32NB8); Glycerol-3-phosphate acyltransferase 1, mitochondrial (GPAM, Q9HCL2); Glycerol-3-phosphate dehydrogenase [NAD(+)], cytoplasmic (GPD1, P21695); Phosphatidylglycerophosphatase and protein-tyrosine phosphatase 1 (PTPMT1, Q8WUK0); 1-acyl-sn-glycerol-3-phosphate acyltransferase epsilon (AGPAT5, Q9NUQ2)

## Metabolites
Anteisotridecanoyl-CoA; CDP-DG(18:2(9Z,11Z)/a-25:0); CDP-DG(a-13:0/i-17:0); CL(a-13:0/i-17:0/18:2(9Z,11Z)/a-25:0); Coenzyme A; Cytidine monophosphate; Cytidine triphosphate; Dihydroxyacetone phosphate; Glycerol 3-phosphate; Hydrogen Ion; Isoheptadecanoyl-CoA; LPA(a-13:0/0:0); NAD; NADH; PA(a-13:0/i-17:0); PG(a-13:0/i-17:0); PGP(a-13:0/i-17:0); Phosphate; Pyrophosphate; Water

## Reactions and transport
1. NADH + Dihydroxyacetone phosphate + Hydrogen Ion => NAD + Glycerol 3-phosphate; catalyst: Glycerol-3-phosphate dehydrogenase [NAD(+)], cytoplasmic (GPD1)
2. Anteisotridecanoyl-CoA + Glycerol 3-phosphate => Coenzyme A + LPA(a-13:0/0:0); catalyst: Glycerol-3-phosphate acyltransferase 1, mitochondrial (GPAM)
3. Isoheptadecanoyl-CoA + LPA(a-13:0/0:0) => Coenzyme A + PA(a-13:0/i-17:0); catalyst: 1-acyl-sn-glycerol-3-phosphate acyltransferase epsilon (AGPAT5)
4. Cytidine triphosphate + PA(a-13:0/i-17:0) => CDP-DG(a-13:0/i-17:0) + Pyrophosphate; catalyst: Phosphatidate cytidylyltransferase 2 (CDS2); EC 2.7.7.41
5. CDP-DG(a-13:0/i-17:0) + Glycerol 3-phosphate => Cytidine monophosphate + PGP(a-13:0/i-17:0); catalyst: CDP-diacylglycerol--glycerol-3-phosphate 3-phosphatidyltransferase, mitochondrial (PGS1); EC 2.7.8.5
6. Water + PGP(a-13:0/i-17:0) => Phosphate + PG(a-13:0/i-17:0); catalyst: Phosphatidylglycerophosphatase and protein-tyrosine phosphatase 1 (PTPMT1)
7. CDP-DG(18:2(9Z,11Z)/a-25:0) + PG(a-13:0/i-17:0) => Cytidine monophosphate + CL(a-13:0/i-17:0/18:2(9Z,11Z)/a-25:0); catalyst: Cardiolipin synthase (CRLS1)

## Linked pathways
Glycolysis via Dihydroxyacetone phosphate

## References
PMID 16678169, PMID 21173190, PMID 22409430, PMID 18238778, PMID 16460752, PMID 24549054, PMID 7772607, PMID 14702039, PMID 17974005